AGORA2 Escherichia coli 96 0107: Miscellaneous
Organism: Escherichia coli 96 0107
16 reactions and 31 genes.

1. ADP:alpha-D-aldose-1-phosphate adenylyltransferase
   ADP + beta-L-Aldose 1-phosphate ⇌ ADP-aldose + phosphate  (cytosol)
   Genes: WP_001090366.1

2. Amide hydrolase
   Amide + H2O ⇌ R total + Ammonium  (cytosol)
   Genes: WP_001301638.1 or BD89_RS01635

3. cyclic 2,3-diphosphoglycerate synthase
   2,3-bisphosphonato-D-glycerate(5-) + ATP + H+ ⇌ ADP + Cyclic 2,3-bisphospho-D-glycerate + phosphate  (cytosol)
   Genes: WP_001219242.1 or BD89_RS07835

4. D-Glyceraldehyde 3-phosphate phosphatase
   L-arginine + Glyceraldehyde 3-phosphate ⇌ H+ + L-N2-(2-Carboxyethyl)arginine + phosphate  (cytosol)
   Genes: BD89_RS05595 or WP_000357265.1

5. Carboxylic Acid Dissociation, EC 4.2.1.1
   CO2 + H2O ⇌ H+ + Bicarbonate  (cytosol)
   Genes: (WP_000658652.1 or BD89_RS22700 or BD89_RS21665) or WP_000651595.1

6. Peptidylproline Cis-Trans-Isomerase, EC 5.2.1.8
   Peptidylproline-(Omega=0) ⇌ Peptidylproline-(Omega=180)  (cytosol)
   Genes: WP_000861334.1

7. Aminoacyl-tRNA Aminoacylhydrolase, EC 3.1.1.29
   N-Substituted-Aminoacyl-tRNA + H2O → N-Substituted-Amino-Acid + tRNA  (cytosol)
   Genes: BD89_RS02310

8. S-Adenosyl-L-Methionine:2- (3-Carboxy-3-Aminopropyl)-L-Histidine Methyltransferase, EC 2.1.1.98
   Peptide-2-[3-Carboxy-3-(Methylammonio)Propyl]-L-Histidine + S-Adenosyl-L-homocysteine + H+ ⇌ Peptide-2-(3-Carboxy-3-Aminopropyl)-L-Histidine + S-Adenosyl-L-methionine  (cytosol)
   Genes: WP_000068725.1 or BD89_RS17720 or WP_000838077.1

9. alcohol:NAD+ oxidoreductase
   2-Hydroxymethylnaphthalene + NAD+ ⇌ 2-Naphthaldehyde + H+ + NADH  (cytosol)
   Genes: BD89_RS21725 or BD89_RS03595 or BD89_RS00105 or BD89_RS15900 or BD89_RS14495

10. alcohol:NAD+ oxidoreductase
   1-Hydroxymethylnaphthalene + NAD+ ⇌ 1-Naphthaldehyde + H+ + NADH  (cytosol)
   Genes: BD89_RS15900 or BD89_RS14495 or BD89_RS00105 or BD89_RS03595 or BD89_RS21725

11. Orthophosphoric-monoester phosphohydrolase (alkaline optimum)
   H2O + Phosphate monoester ⇌ H+ + alcohol + phosphate  (cytosol)
   Genes: WP_000985542.1 or WP_000114286.1

12. NAD+:peptide-diphthamide N-(ADP-D-ribosyl)transferase
   NAD+ + Peptide diphthamide ⇌ H+ + Nicotinamide + Peptide N-(ADP-D-ribosyl)diphthamide  (cytosol)
   Genes: WP_000477811.1 or BD89_RS23395

13. primary_alcohol:NAD+ oxidoreductase
   Primary alcohol + NAD+ ⇌ Aldehyde + H+ + NADH  (cytosol)
   Genes: BD89_RS03595 or BD89_RS21725 or BD89_RS14495 or BD89_RS15900 or BD89_RS00105

14. [Acetyl-CoA carboxylase] phosphate phosphohydrolase
   [Acetyl-CoA carboxylase] phosphate + H2O ⇌ [Acetyl-CoA carboxylase] + H+ + phosphate  (cytosol)
   Genes: WP_000482901.1 or WP_000057871.1

15. Peroxidase (Multiple Substrates), EC 1.11.1.21, 1.11.1.6, 1.11.1.7
   Hydrogen peroxide + methanol → formaldehyde + 2 H2O  (cytosol)
   Genes: (BD89_RS01700 or WP_000488340.1 or BD89_RS13190 or BD89_RS23985) or (BD89_RS23985 or BD89_RS01700)

16. Secondary_alcohol:NAD+ oxidoreductase
   Secondary alcohol + NAD+ ⇌ H+ + Ketone + NADH  (cytosol)
   Genes: BD89_RS14495 or BD89_RS15900 or BD89_RS00105 or BD89_RS03595 or BD89_RS21725